Reactions with no subsystem in Saccharomyces cerevisiae S288C (part 70 of 132)
Subsystem of modelSCE_BGL (edkerk/pcSecYeastSpecies), a genome-scale metabolic model of Saccharomyces cerevisiae S288C. It holds 21256 reactions and 874 genes.

13343. r_0512_2_complex_formation
   YPR081C_folding => r_0512_2_complex  (cytoplasm)

13344. r_0514_complex_formation
   YMR217W_folding => r_0514_complex  (cytoplasm)

13345. r_0526_complex_formation
   2 YDL238C_folding => r_0526_complex  (cytoplasm)

13346. r_0527_complex_formation
   2 YDR399W_folding => r_0527_complex  (cytoplasm)

13347. r_0533_1_complex_formation
   YLR446W_folding => r_0533_1_complex  (cytoplasm)

13348. r_0533_2_complex_formation
   YFR053C_folding => r_0533_2_complex  (cytoplasm)

13349. r_0534_1_complex_formation
   YLR446W_folding => r_0534_1_complex  (cytoplasm)

13350. r_0534_2_complex_formation
   4 YCL040W_folding => r_0534_2_complex  (cytoplasm)

13351. r_0534_3_complex_formation
   YFR053C_folding => r_0534_3_complex  (cytoplasm)

13352. r_0535_1_complex_formation
   YLR446W_folding => r_0535_1_complex  (cytoplasm)

13353. r_0535_2_complex_formation
   YFR053C_folding => r_0535_2_complex  (cytoplasm)

13354. r_0536_complex_formation
   YCL030C_folding => r_0536_complex  (cytoplasm)

13355. r_0537_complex_formation
   YFR025C_folding => r_0537_complex  (cytoplasm)

13356. r_0538_complex_formation
   YIL116W_folding => r_0538_complex  (cytoplasm)

13357. r_0539_complex_formation
   YPR033C_folding => r_0539_complex  (cytoplasm)

13358. r_0540_complex_formation
   YPR033C_folding => r_0540_complex  (cytoplasm)

13359. r_0543_2_complex_formation
   YDL182W_folding => r_0543_2_complex  (cytoplasm)

13360. r_0544_1_complex_formation
   YLL062C_folding => r_0544_1_complex  (cytoplasm)

13361. r_0544_2_complex_formation
   YPL273W_folding => r_0544_2_complex  (cytoplasm)

13362. r_0548_complex_formation
   YHR025W_folding => r_0548_complex  (cytoplasm)

13363. r_0549_complex_formation
   YNL277W_folding => r_0549_complex  (cytoplasm)

13364. r_0553_complex_formation
   YDR272W_folding => r_0553_complex  (cytoplasm)

13365. r_0556_complex_formation
   YPL214C_folding => r_0556_complex  (cytoplasm)

13366. r_0561_1_complex_formation
   2 YOL055C_folding => r_0561_1_complex  (cytoplasm)

13367. r_0561_2_complex_formation
   YPL258C_folding => r_0561_2_complex  (cytoplasm)

13368. r_0562_complex_formation
   2 YDR399W_folding => r_0562_complex  (cytoplasm)

13369. r_0563_complex_formation
   YBR248C_folding => r_0563_complex  (cytoplasm)

13370. r_0564_complex_formation
   24 YOR202W_folding => r_0564_complex  (cytoplasm)

13371. r_0565_1_complex_formation
   YHR216W_folding => r_0565_1_complex  (cytoplasm)

13372. r_0565_2_complex_formation
   YLR432W_folding => r_0565_2_complex  (cytoplasm)

13373. r_0565_3_complex_formation
   YML056C_folding => r_0565_3_complex  (cytoplasm)

13374. r_0566_complex_formation
   YKL211C_folding => r_0566_complex  (cytoplasm)

13375. r_0567_1_complex_formation
   YGR087C_folding => r_0567_1_complex  (cytoplasm)

13376. r_0567_2_complex_formation
   2 YLR044C_folding => r_0567_2_complex  (cytoplasm)

13377. r_0567_3_complex_formation
   YLR134W_folding => r_0567_3_complex  (cytoplasm)

13378. r_0570_1_fwd_complex_formation
   YLR028C_folding => r_0570_1_fwd_complex  (cytoplasm)

13379. r_0570_1_rvs_complex_formation
   YLR028C_folding => r_0570_1_rvs_complex  (cytoplasm)

13380. r_0570_2_fwd_complex_formation
   YMR120C_folding => r_0570_2_fwd_complex  (cytoplasm)

13381. r_0570_2_rvs_complex_formation
   YMR120C_folding => r_0570_2_rvs_complex  (cytoplasm)

13382. r_0656_complex_formation
   2 YOR126C_folding => r_0656_complex  (cytoplasm)

13383. r_0657_complex_formation
   2 YOR126C_folding => r_0657_complex  (cytoplasm)

13384. r_0659_fwd_complex_formation
   YLR174W_folding => r_0659_fwd_complex  (cytoplasm)

13385. r_0659_rvs_complex_formation
   YLR174W_folding => r_0659_rvs_complex  (cytoplasm)

13386. r_0661_complex_formation
   YNL009W_folding => r_0661_complex  (cytoplasm)

13387. r_0662_complex_formation
   YER065C_folding => r_0662_complex  (cytoplasm)

13388. r_0663_fwd_complex_formation
   YJR148W_folding => r_0663_fwd_complex  (cytoplasm)

13389. r_0663_rvs_complex_formation
   YJR148W_folding => r_0663_rvs_complex  (cytoplasm)

13390. r_0667_fwd_complex_formation
   YPL117C_folding => r_0667_fwd_complex  (cytoplasm)

13391. r_0667_rvs_complex_formation
   YPL117C_folding => r_0667_rvs_complex  (cytoplasm)

13392. r_0670_complex_formation
   YLR231C_folding => r_0670_complex  (cytoplasm)

13393. r_0675_complex_formation
   YEL046C_folding => r_0675_complex  (cytoplasm)

13394. r_0678_complex_formation
   YBR115C_folding + YGL154C_folding => r_0678_complex  (cytoplasm)

13395. r_0679_complex_formation
   YDR321W_folding => r_0679_complex  (cytoplasm)

13396. r_0681_complex_formation
   2 YLR027C_folding => r_0681_complex  (cytoplasm)

13397. r_0683_complex_formation
   2 YLR027C_folding => r_0683_complex  (cytoplasm)

13398. r_0687_complex_formation
   YER023W_folding => r_0687_complex  (cytoplasm)

13399. r_0688_1_complex_formation
   YHR104W_folding => r_0688_1_complex  (cytoplasm)

13400. r_0688_2_complex_formation
   2 YOL151W_folding => r_0688_2_complex  (cytoplasm)

13401. r_0691_complex_formation
   YJR159W_folding => r_0691_complex  (cytoplasm)

13402. r_0694_complex_formation
   YJR078W_folding => r_0694_complex  (cytoplasm)

13403. r_0695_complex_formation
   YDR403W_folding => r_0695_complex  (cytoplasm)

13404. r_0696_complex_formation
   2 YOL151W_folding => r_0696_complex  (cytoplasm)

13405. r_0699_fwd_complex_formation
   YJR148W_folding => r_0699_fwd_complex  (cytoplasm)

13406. r_0699_rvs_complex_formation
   YJR148W_folding => r_0699_rvs_complex  (cytoplasm)

13407. r_0701_complex_formation
   YPL160W_folding => r_0701_complex  (cytoplasm)

13408. r_0703_fwd_complex_formation
   YNL045W_folding => r_0703_fwd_complex  (cytoplasm)

13409. r_0703_rvs_complex_formation
   YNL045W_folding => r_0703_rvs_complex  (cytoplasm)

13410. r_0704_fwd_complex_formation
   YNL045W_folding => r_0704_fwd_complex  (cytoplasm)

13411. r_0704_rvs_complex_formation
   YNL045W_folding => r_0704_rvs_complex  (cytoplasm)

13412. r_0705_fwd_complex_formation
   YNL045W_folding => r_0705_fwd_complex  (cytoplasm)

13413. r_0705_rvs_complex_formation
   YNL045W_folding => r_0705_rvs_complex  (cytoplasm)

13414. r_0706_fwd_complex_formation
   YNL045W_folding => r_0706_fwd_complex  (cytoplasm)

13415. r_0706_rvs_complex_formation
   YNL045W_folding => r_0706_rvs_complex  (cytoplasm)

13416. r_0707_fwd_complex_formation
   YNL045W_folding => r_0707_fwd_complex  (cytoplasm)

13417. r_0707_rvs_complex_formation
   YNL045W_folding => r_0707_rvs_complex  (cytoplasm)

13418. r_0708_fwd_complex_formation
   YNL045W_folding => r_0708_fwd_complex  (cytoplasm)

13419. r_0708_rvs_complex_formation
   YNL045W_folding => r_0708_rvs_complex  (cytoplasm)

13420. r_0711_complex_formation
   YDR037W_folding => r_0711_complex  (cytoplasm)

13421. r_0714_fwd_complex_formation
   YOL126C_folding => r_0714_fwd_complex  (cytoplasm)

13422. r_0714_rvs_complex_formation
   YOL126C_folding => r_0714_rvs_complex  (cytoplasm)

13423. r_0716_1_complex_formation
   YIR031C_folding => r_0716_1_complex  (cytoplasm)

13424. r_0716_2_complex_formation
   YNL117W_folding => r_0716_2_complex  (cytoplasm)

13425. r_0717_complex_formation
   YNL117W_folding => r_0717_complex  (cytoplasm)

13426. r_0722_complex_formation
   YDL055C_folding => r_0722_complex  (cytoplasm)

13427. r_0723_fwd_complex_formation
   YER003C_folding => r_0723_fwd_complex  (cytoplasm)

13428. r_0723_rvs_complex_formation
   YER003C_folding => r_0723_rvs_complex  (cytoplasm)

13429. r_0725_fwd_complex_formation
   YGR204W_folding => r_0725_fwd_complex  (cytoplasm)

13430. r_0725_rvs_complex_formation
   YGR204W_folding => r_0725_rvs_complex  (cytoplasm)

13431. r_0726_1_complex_formation
   YDR502C_folding => r_0726_1_complex  (cytoplasm)

13432. r_0726_2_complex_formation
   YLR180W_folding => r_0726_2_complex  (cytoplasm)

13433. r_0729_complex_formation
   2 YGR264C_folding => r_0729_complex  (cytoplasm)

13434. r_0731_complex_formation
   2 YKR080W_folding => r_0731_complex  (cytoplasm)

13435. r_0732_fwd_complex_formation
   YGR204W_folding => r_0732_fwd_complex  (cytoplasm)

13436. r_0732_rvs_complex_formation
   YGR204W_folding => r_0732_rvs_complex  (cytoplasm)

13437. r_0735_complex_formation
   YMR208W_folding => r_0735_complex  (cytoplasm)

13438. r_0736_complex_formation
   YMR208W_folding => r_0736_complex  (cytoplasm)

13439. r_0737_complex_formation
   YMR208W_folding => r_0737_complex  (cytoplasm)

13440. r_0738_complex_formation
   YMR208W_folding => r_0738_complex  (cytoplasm)

13441. r_0739_complex_formation
   2 YNR043W_folding => r_0739_complex  (cytoplasm)

13442. r_0757_1_complex_formation
   YDR287W_folding => r_0757_1_complex  (cytoplasm)

13443. r_0757_2_complex_formation
   YHR046C_folding => r_0757_2_complex  (cytoplasm)

13444. r_0758_complex_formation
   4 YJL153C_folding => r_0758_complex  (cytoplasm)

13445. r_0762_complex_formation
   2 YDR428C_folding => r_0762_complex  (cytoplasm)

13446. r_0763_complex_formation
   YDR403W_folding + YDR402C_folding => r_0763_complex  (cytoplasm)

13447. r_0764_complex_formation
   YGL067W_folding => r_0764_complex  (cytoplasm)

13448. r_0765_1_complex_formation
   YEL041W_folding => r_0765_1_complex  (cytoplasm)

13449. r_0765_2_complex_formation
   YJR049C_folding => r_0765_2_complex  (cytoplasm)

13450. r_0766_1_complex_formation
   YEL041W_folding => r_0766_1_complex  (cytoplasm)

13451. r_0766_2_complex_formation
   YJR049C_folding => r_0766_2_complex  (cytoplasm)

13452. r_0767_4_complex_formation
   YOR025W_folding => r_0767_4_complex  (cytoplasm)

13453. r_0771_1_complex_formation
   YEL041W_folding => r_0771_1_complex  (cytoplasm)

13454. r_0771_2_complex_formation
   YJR049C_folding => r_0771_2_complex  (cytoplasm)

13455. r_0772_1_complex_formation
   YEL041W_folding => r_0772_1_complex  (cytoplasm)

13456. r_0772_2_complex_formation
   YJR049C_folding => r_0772_2_complex  (cytoplasm)

13457. r_0774_complex_formation
   YOR209C_folding => r_0774_complex  (cytoplasm)

13458. r_0775_complex_formation
   YOR209C_folding => r_0775_complex  (cytoplasm)

13459. r_0781_complex_formation
   YGL037C_folding => r_0781_complex  (cytoplasm)

13460. r_0782_complex_formation
   YLR285W_folding => r_0782_complex  (cytoplasm)

13461. r_0786_complex_formation
   6 YFR047C_folding => r_0786_complex  (cytoplasm)

13462. r_0787_complex_formation
   6 YFR047C_folding => r_0787_complex  (cytoplasm)

13463. r_0795_complex_formation
   6 YKL067W_folding => r_0795_complex  (cytoplasm)

13464. r_0796_complex_formation
   6 YKL067W_folding => r_0796_complex  (cytoplasm)

13465. r_0797_complex_formation
   6 YKL067W_folding => r_0797_complex  (cytoplasm)

13466. r_0798_complex_formation
   6 YKL067W_folding => r_0798_complex  (cytoplasm)

13467. r_0799_complex_formation
   6 YKL067W_folding => r_0799_complex  (cytoplasm)

13468. r_0800_complex_formation
   6 YKL067W_folding => r_0800_complex  (cytoplasm)

13469. r_0801_complex_formation
   6 YKL067W_folding => r_0801_complex  (cytoplasm)

13470. r_0802_fwd_complex_formation
   6 YKL067W_folding => r_0802_fwd_complex  (cytoplasm)

13471. r_0802_rvs_complex_formation
   6 YKL067W_folding => r_0802_rvs_complex  (cytoplasm)

13472. r_0803_fwd_complex_formation
   6 YKL067W_folding => r_0803_fwd_complex  (cytoplasm)

13473. r_0803_rvs_complex_formation
   6 YKL067W_folding => r_0803_rvs_complex  (cytoplasm)

13474. r_0811_complex_formation
   6 YKL067W_folding => r_0811_complex  (cytoplasm)

13475. r_0812_complex_formation
   YLR303W_folding => r_0812_complex  (cytoplasm)

13476. r_0813_complex_formation
   YLR303W_folding => r_0813_complex  (cytoplasm)

13477. r_0815_1_fwd_complex_formation
   YLL058W_folding => r_0815_1_fwd_complex  (cytoplasm)

13478. r_0815_1_rvs_complex_formation
   YLL058W_folding => r_0815_1_rvs_complex  (cytoplasm)

13479. r_0816_complex_formation
   YJL088W_folding => r_0816_complex  (cytoplasm)

13480. r_0817_complex_formation
   YKL184W_folding => r_0817_complex  (cytoplasm)

13481. r_0819_complex_formation
   YLR438W_folding => r_0819_complex  (cytoplasm)

13482. r_0820_2_fwd_complex_formation
   2 YMR271C_folding => r_0820_2_fwd_complex  (cytoplasm)

13483. r_0820_2_rvs_complex_formation
   2 YMR271C_folding => r_0820_2_rvs_complex  (cytoplasm)

13484. r_0821_complex_formation
   2 YEL021W_folding => r_0821_complex  (cytoplasm)

13485. r_0841_complex_formation
   YGR277C_folding => r_0841_complex  (cytoplasm)

13486. r_0842_complex_formation
   YDR531W_folding => r_0842_complex  (cytoplasm)

13487. r_0843_complex_formation
   YIL145C_folding => r_0843_complex  (cytoplasm)

13488. r_0851_fwd_complex_formation
   YGL202W_folding => r_0851_fwd_complex  (cytoplasm)

13489. r_0851_rvs_complex_formation
   YGL202W_folding => r_0851_rvs_complex  (cytoplasm)

13490. r_0852_complex_formation
   YFL022C_folding + YLR060W_folding => r_0852_complex  (cytoplasm)

13491. r_0854_complex_formation
   YDR380W_folding => r_0854_complex  (cytoplasm)

13492. r_0855_complex_formation
   YGL234W_folding => r_0855_complex  (cytoplasm)

13493. r_0884_complex_formation
   YKR097W_folding => r_0884_complex  (cytoplasm)

13494. r_0885_complex_formation
   YGR007W_folding => r_0885_complex  (cytoplasm)

13495. r_0886_1_complex_formation
   4 YMR205C_folding => r_0886_1_complex  (cytoplasm)

13496. r_0886_2_complex_formation
   4 YMR205C_folding + 4 YGR240C_folding => r_0886_2_complex  (cytoplasm)

13497. r_0887_1_complex_formation
   4 YMR205C_folding => r_0887_1_complex  (cytoplasm)

13498. r_0887_2_complex_formation
   4 YMR205C_folding + 4 YGR240C_folding => r_0887_2_complex  (cytoplasm)

13499. r_0888_1_fwd_complex_formation
   YMR105C_folding => r_0888_1_fwd_complex  (cytoplasm)

13500. r_0888_1_rvs_complex_formation
   YMR105C_folding => r_0888_1_rvs_complex  (cytoplasm)

13501. r_0888_2_fwd_complex_formation
   YKL127W_folding => r_0888_2_fwd_complex  (cytoplasm)

13502. r_0888_2_rvs_complex_formation
   YKL127W_folding => r_0888_2_rvs_complex  (cytoplasm)

13503. r_0889_1_complex_formation
   2 YGR256W_folding => r_0889_1_complex  (cytoplasm)

13504. r_0889_2_complex_formation
   2 YHR183W_folding => r_0889_2_complex  (cytoplasm)

13505. r_0891_1_complex_formation
   YER081W_folding => r_0891_1_complex  (cytoplasm)

13506. r_0891_2_complex_formation
   YIL074C_folding => r_0891_2_complex  (cytoplasm)

13507. r_0892_fwd_complex_formation
   YCR012W_folding => r_0892_fwd_complex  (cytoplasm)

13508. r_0892_rvs_complex_formation
   YCR012W_folding => r_0892_rvs_complex  (cytoplasm)

13509. r_0893_1_fwd_complex_formation
   YOR283W_folding => r_0893_1_fwd_complex  (cytoplasm)

13510. r_0893_1_rvs_complex_formation
   YOR283W_folding => r_0893_1_rvs_complex  (cytoplasm)

13511. r_0893_2_fwd_complex_formation
   4 YKL152C_folding => r_0893_2_fwd_complex  (cytoplasm)

13512. r_0893_2_rvs_complex_formation
   4 YKL152C_folding => r_0893_2_rvs_complex  (cytoplasm)

13513. r_0902_fwd_complex_formation
   YFL045C_folding => r_0902_fwd_complex  (cytoplasm)

13514. r_0902_rvs_complex_formation
   YFL045C_folding => r_0902_rvs_complex  (cytoplasm)

13515. r_0903_1_complex_formation
   2 YOL055C_folding => r_0903_1_complex  (cytoplasm)

13516. r_0903_2_complex_formation
   YPL258C_folding => r_0903_2_complex  (cytoplasm)

13517. r_0904_complex_formation
   YMR220W_folding => r_0904_complex  (cytoplasm)

13518. r_0905_complex_formation
   2 YIL083C_folding => r_0905_complex  (cytoplasm)

13519. r_0906_3_complex_formation
   YKL088W_folding + YOR054C_folding => r_0906_3_complex  (cytoplasm)

13520. r_0906_4_complex_formation
   YKL088W_folding => r_0906_4_complex  (cytoplasm)

13521. r_0907_1_fwd_complex_formation
   YKL127W_folding => r_0907_1_fwd_complex  (cytoplasm)

13522. r_0907_1_rvs_complex_formation
   YKL127W_folding => r_0907_1_rvs_complex  (cytoplasm)

13523. r_0907_2_fwd_complex_formation
   YMR105C_folding => r_0907_2_fwd_complex  (cytoplasm)

13524. r_0907_2_rvs_complex_formation
   YMR105C_folding => r_0907_2_rvs_complex  (cytoplasm)

13525. r_0907_3_fwd_complex_formation
   YMR278W_folding => r_0907_3_fwd_complex  (cytoplasm)

13526. r_0907_3_rvs_complex_formation
   YMR278W_folding => r_0907_3_rvs_complex  (cytoplasm)

13527. r_0909_complex_formation
   YCL030C_folding => r_0909_complex  (cytoplasm)

13528. r_0910_complex_formation
   YCL030C_folding => r_0910_complex  (cytoplasm)

13529. r_0911_complex_formation
   YOR128C_folding => r_0911_complex  (cytoplasm)

13530. r_0912_1_fwd_complex_formation
   YLR028C_folding => r_0912_1_fwd_complex  (cytoplasm)

13531. r_0912_1_rvs_complex_formation
   YLR028C_folding => r_0912_1_rvs_complex  (cytoplasm)

13532. r_0912_2_fwd_complex_formation
   YMR120C_folding => r_0912_2_fwd_complex  (cytoplasm)

13533. r_0912_2_rvs_complex_formation
   YMR120C_folding => r_0912_2_rvs_complex  (cytoplasm)

13534. r_0913_complex_formation
   YDR007W_folding => r_0913_complex  (cytoplasm)

13535. r_0914_complex_formation
   YGL234W_folding => r_0914_complex  (cytoplasm)

13536. r_0915_complex_formation
   YMR300C_folding => r_0915_complex  (cytoplasm)

13537. r_0916_1_complex_formation
   YKL181W_folding + YER099C_folding => r_0916_1_complex  (cytoplasm)

13538. r_0916_2_complex_formation
   YKL181W_folding + YHL011C_folding => r_0916_2_complex  (cytoplasm)

13539. r_0916_4_complex_formation
   YER099C_folding + YOL061W_folding => r_0916_4_complex  (cytoplasm)

13540. r_0918_complex_formation
   YOR184W_folding => r_0918_complex  (cytoplasm)

13541. r_0920_complex_formation
   YDR402C_folding => r_0920_complex  (cytoplasm)

13542. r_0929_complex_formation
   2 YMR020W_folding => r_0929_complex  (cytoplasm)

13543. r_0936_complex_formation
   2 YMR020W_folding => r_0936_complex  (cytoplasm)

13544. r_0937_complex_formation
   2 YMR020W_folding => r_0937_complex  (cytoplasm)

13545. r_0938_complex_formation
   YNL316C_folding => r_0938_complex  (cytoplasm)

13546. r_0939_complex_formation
   YBR166C_folding => r_0939_complex  (cytoplasm)

13547. r_0941_complex_formation
   YHR020W_folding => r_0941_complex  (cytoplasm)

13548. r_0943_complex_formation
   YLR017W_folding + YDR400W_folding + YLR209C_folding => r_0943_complex  (cytoplasm)

13549. r_0949_fwd_complex_formation
   YLR209C_folding => r_0949_fwd_complex  (cytoplasm)

13550. r_0949_rvs_complex_formation
   YLR209C_folding => r_0949_rvs_complex  (cytoplasm)

13551. r_0950_fwd_complex_formation
   YLR209C_folding => r_0950_fwd_complex  (cytoplasm)

13552. r_0950_rvs_complex_formation
   YLR209C_folding => r_0950_rvs_complex  (cytoplasm)

13553. r_0951_fwd_complex_formation
   YLR209C_folding => r_0951_fwd_complex  (cytoplasm)

13554. r_0951_rvs_complex_formation
   YLR209C_folding => r_0951_rvs_complex  (cytoplasm)

13555. r_0957_complex_formation
   YER023W_folding => r_0957_complex  (cytoplasm)

13556. r_0958_1_complex_formation
   YBR218C_folding => r_0958_1_complex  (cytoplasm)

13557. r_0958_2_complex_formation
   YGL062W_folding => r_0958_2_complex  (cytoplasm)

13558. r_0959_1_complex_formation
   YGR087C_folding => r_0959_1_complex  (cytoplasm)

13559. r_0959_2_complex_formation
   2 YLR044C_folding => r_0959_2_complex  (cytoplasm)

13560. r_0959_3_complex_formation
   YLR134W_folding => r_0959_3_complex  (cytoplasm)

13561. r_0960_1_complex_formation
   YGR087C_folding => r_0960_1_complex  (cytoplasm)

13562. r_0960_2_complex_formation
   2 YLR044C_folding => r_0960_2_complex  (cytoplasm)

13563. r_0960_3_complex_formation
   YLR134W_folding => r_0960_3_complex  (cytoplasm)

13564. r_0962_2_complex_formation
   4 YOR347C_folding => r_0962_2_complex  (cytoplasm)

13565. r_0968_complex_formation
   YBR256C_folding => r_0968_complex  (cytoplasm)

13566. r_0969_complex_formation
   YCR036W_folding => r_0969_complex  (cytoplasm)

13567. r_0984_fwd_complex_formation
   YJL121C_folding => r_0984_fwd_complex  (cytoplasm)

13568. r_0984_rvs_complex_formation
   YJL121C_folding => r_0984_rvs_complex  (cytoplasm)

13569. r_0987_fwd_complex_formation
   4 YJL068C_folding => r_0987_fwd_complex  (cytoplasm)

13570. r_0987_rvs_complex_formation
   4 YJL068C_folding => r_0987_rvs_complex  (cytoplasm)

13571. r_0988_complex_formation
   2 YIR034C_folding => r_0988_complex  (cytoplasm)

13572. r_0989_complex_formation
   2 YNR050C_folding => r_0989_complex  (cytoplasm)

13573. r_0990_fwd_complex_formation
   YKL060C_folding => r_0990_fwd_complex  (cytoplasm)

13574. r_0990_rvs_complex_formation
   YKL060C_folding => r_0990_rvs_complex  (cytoplasm)

13575. r_0992_1_complex_formation
   YDL040C_folding + YHR013C_folding + YGR147C_folding => r_0992_1_complex  (cytoplasm)

13576. r_0992_2_complex_formation
   YDL040C_folding + YGR147C_folding => r_0992_2_complex  (cytoplasm)

13577. r_0995_1_complex_formation
   YDR023W_folding => r_0995_1_complex  (cytoplasm)

13578. r_0996_complex_formation
   YDR127W_folding => r_0996_complex  (cytoplasm)

13579. r_0997_complex_formation
   YDR127W_folding => r_0997_complex  (cytoplasm)

13580. r_0998_complex_formation
   2 YBR213W_folding => r_0998_complex  (cytoplasm)

13581. r_0999_complex_formation
   2 YBR213W_folding => r_0999_complex  (cytoplasm)

13582. r_1000_fwd_complex_formation
   YEL047C_folding => r_1000_fwd_complex  (cytoplasm)

13583. r_1000_rvs_complex_formation
   YEL047C_folding => r_1000_rvs_complex  (cytoplasm)

13584. r_1002_complex_formation
   YLR146C_folding => r_1002_complex  (cytoplasm)

13585. r_1025_complex_formation
   6 YJR010W_folding => r_1025_complex  (cytoplasm)

13586. r_1027_complex_formation
   2 YFR030W_folding + 2 YJR137C_folding => r_1027_complex  (cytoplasm)

13587. r_1029_complex_formation
   YLL057C_folding => r_1029_complex  (cytoplasm)

13588. r_1034_complex_formation
   2 YOR143C_folding => r_1034_complex  (cytoplasm)

13589. r_1035_complex_formation
   2 YOR143C_folding => r_1035_complex  (cytoplasm)

13590. r_1036_complex_formation
   YPL214C_folding => r_1036_complex  (cytoplasm)

13591. r_1040_complex_formation
   YEL046C_folding => r_1040_complex  (cytoplasm)

13592. r_1042_complex_formation
   YIL078W_folding => r_1042_complex  (cytoplasm)

13593. r_1046_complex_formation
   YER175C_folding => r_1046_complex  (cytoplasm)

13594. r_1049_2_fwd_complex_formation
   2 YPR074C_folding => r_1049_2_fwd_complex  (cytoplasm)

13595. r_1049_2_rvs_complex_formation
   2 YPR074C_folding => r_1049_2_rvs_complex  (cytoplasm)

13596. r_1050_2_fwd_complex_formation
   2 YPR074C_folding => r_1050_2_fwd_complex  (cytoplasm)

13597. r_1050_2_rvs_complex_formation
   2 YPR074C_folding => r_1050_2_rvs_complex  (cytoplasm)

13598. r_1051_1_complex_formation
   YBR126C_folding + YDR074W_folding + YML100W_folding => r_1051_1_complex  (cytoplasm)

13599. r_1051_2_complex_formation
   YBR126C_folding + YDR074W_folding + YMR261C_folding => r_1051_2_complex  (cytoplasm)

13600. r_1054_fwd_complex_formation
   2 YDR050C_folding => r_1054_fwd_complex  (cytoplasm)

13601. r_1054_rvs_complex_formation
   2 YDR050C_folding => r_1054_rvs_complex  (cytoplasm)

13602. r_1056_complex_formation
   YGL202W_folding => r_1056_complex  (cytoplasm)

13603. r_1057_complex_formation
   2 YOL097C_folding => r_1057_complex  (cytoplasm)

13604. r_1063_fwd_complex_formation
   YGL202W_folding => r_1063_fwd_complex  (cytoplasm)

13605. r_1063_rvs_complex_formation
   YGL202W_folding => r_1063_rvs_complex  (cytoplasm)

13606. r_1065_complex_formation
   2 YLR027C_folding => r_1065_complex  (cytoplasm)

13607. r_1066_complex_formation
   2 YGR185C_folding => r_1066_complex  (cytoplasm)

13608. r_1068_complex_formation
   2 YLR189C_folding => r_1068_complex  (cytoplasm)

13609. r_1069_fwd_complex_formation
   YDL103C_folding => r_1069_fwd_complex  (cytoplasm)

13610. r_1069_rvs_complex_formation
   YDL103C_folding => r_1069_rvs_complex  (cytoplasm)

13611. r_1072_complex_formation
   YKL024C_folding => r_1072_complex  (cytoplasm)

13612. r_1073_complex_formation
   YKL024C_folding => r_1073_complex  (cytoplasm)

13613. r_1074_complex_formation
   YHR128W_folding => r_1074_complex  (cytoplasm)

13614. r_1075_complex_formation
   YBR208C_folding => r_1075_complex  (cytoplasm)

13615. r_1076_complex_formation
   YIR032C_folding => r_1076_complex  (cytoplasm)

13616. r_1077_1_complex_formation
   YDR020C_folding => r_1077_1_complex  (cytoplasm)

13617. r_1077_2_complex_formation
   YNR012W_folding => r_1077_2_complex  (cytoplasm)

13618. r_1078_1_complex_formation
   YDR020C_folding => r_1078_1_complex  (cytoplasm)

13619. r_1078_2_complex_formation
   YNR012W_folding => r_1078_2_complex  (cytoplasm)

13620. r_1079_complex_formation
   YKL024C_folding => r_1079_complex  (cytoplasm)

13621. r_1080_complex_formation
   YKL024C_folding => r_1080_complex  (cytoplasm)

13622. r_1081_complex_formation
   YDR047W_folding => r_1081_complex  (cytoplasm)

13623. r_1082_complex_formation
   YKR069W_folding => r_1082_complex  (cytoplasm)

13624. r_1083_complex_formation
   YOR278W_folding => r_1083_complex  (cytoplasm)

13625. r_1084_1_fwd_complex_formation
   8 YHL012W_folding => r_1084_1_fwd_complex  (cytoplasm)

13626. r_1084_1_rvs_complex_formation
   8 YHL012W_folding => r_1084_1_rvs_complex  (cytoplasm)

13627. r_1084_2_fwd_complex_formation
   8 YKL035W_folding => r_1084_2_fwd_complex  (cytoplasm)

13628. r_1084_2_rvs_complex_formation
   8 YKL035W_folding => r_1084_2_rvs_complex  (cytoplasm)

13629. r_1085_complex_formation
   3 YBR127C_folding [vacuole] + 3 YDL185W_folding [cytoplasm] + 10 YEL027W_folding [vacuolar membrane] + 2 YEL051W_folding [vacuole] + 2 YGR020C_folding [vacuole] + YHR026W_folding [cytoplasm] + 3 YHR039C_A_folding [vacuole] + YKL080W_folding [vacuolar membrane] + YLR447C_folding [vacuolar membrane] + YMR054W_folding [endoplasmic reticulum membrane] + 3 YOR332W_folding [vacuolar membrane] + YPL234C_folding [cell envelope] + YPR036W_folding [vacuolar membrane] => r_1085_complex [cytoplasm]

13630. r_1086_complex_formation
   3 YBR127C_folding [vacuole] + 3 YDL185W_folding [cytoplasm] + 10 YEL027W_folding [vacuolar membrane] + 2 YEL051W_folding [vacuole] + 2 YGR020C_folding [vacuole] + YHR026W_folding [cytoplasm] + 3 YHR039C_A_folding [vacuole] + YKL080W_folding [vacuolar membrane] + YLR447C_folding [vacuolar membrane] + 3 YOR332W_folding [vacuolar membrane] + YPL234C_folding [cell envelope] + YPR036W_folding [vacuolar membrane] + YOR270C_folding [vacuolar membrane] => r_1086_complex [cytoplasm]

13631. r_1087_fwd_complex_formation
   YJR148W_folding => r_1087_fwd_complex  (cytoplasm)

13632. r_1087_rvs_complex_formation
   YJR148W_folding => r_1087_rvs_complex  (cytoplasm)

13633. r_1089_complex_formation
   YGR094W_folding => r_1089_complex  (cytoplasm)

13634. r_1090_complex_formation
   YGR094W_folding => r_1090_complex  (cytoplasm)

13635. r_1091_complex_formation
   YJR133W_folding => r_1091_complex  (cytoplasm)

13636. r_1092_complex_formation
   YLR070C_folding => r_1092_complex  (cytoplasm)

13637. r_1093_complex_formation
   YHR104W_folding => r_1093_complex  (cytoplasm)

13638. r_1094_complex_formation
   YGR194C_folding => r_1094_complex  (cytoplasm)

13639. r_1111_complex_formation
   YPR128C_folding => r_1111_complex  (cytoplasm)

13640. r_1116_complex_formation
   YPR128C_folding => r_1116_complex  (cytoplasm)

13641. r_1603_complex_formation
   2 YFL058W_folding => r_1603_complex  (cytoplasm)

13642. r_1667_fwd_complex_formation
   2 YNL036W_folding => r_1667_fwd_complex  (cytoplasm)

13643. r_1667_rvs_complex_formation
   2 YNL036W_folding => r_1667_rvs_complex  (cytoplasm)

13644. r_1729_fwd_complex_formation
   YDL166C_folding => r_1729_fwd_complex  (cytoplasm)

13645. r_1729_rvs_complex_formation
   YDL166C_folding => r_1729_rvs_complex  (cytoplasm)

13646. r_1739_complex_formation
   YDR071C_folding => r_1739_complex  (cytoplasm)

13647. r_1790_complex_formation
   YDL045C_folding => r_1790_complex  (cytoplasm)

13648. r_1838_2_complex_formation
   YDL182W_folding => r_1838_2_complex  (cytoplasm)

13649. r_2025_complex_formation
   YNR027W_folding => r_2025_complex  (cytoplasm)

13650. r_2029_complex_formation
   YEL029C_folding => r_2029_complex  (cytoplasm)

13651. r_2112_fwd_complex_formation
   2 YJL060W_folding => r_2112_fwd_complex  (cytoplasm)

13652. r_2112_rvs_complex_formation
   2 YJL060W_folding => r_2112_rvs_complex  (cytoplasm)

13653. r_2115_2_complex_formation
   4 YOL086C_folding => r_2115_2_complex  (cytoplasm)

13654. r_2116_2_complex_formation
   YMR170C_folding => r_2116_2_complex  (cytoplasm)

13655. r_2117_fwd_complex_formation
   YHR137W_folding => r_2117_fwd_complex  (cytoplasm)

13656. r_2117_rvs_complex_formation
   YHR137W_folding => r_2117_rvs_complex  (cytoplasm)

13657. r_2118_complex_formation
   YHR137W_folding => r_2118_complex  (cytoplasm)

13658. r_2119_fwd_complex_formation
   YHR137W_folding => r_2119_fwd_complex  (cytoplasm)

13659. r_2119_rvs_complex_formation
   YHR137W_folding => r_2119_rvs_complex  (cytoplasm)

13660. r_2140_complex_formation
   6 YKL182W_folding + 6 YPL231W_folding => r_2140_complex  (cytoplasm)

13661. r_2141_complex_formation
   6 YKL182W_folding + 6 YPL231W_folding => r_2141_complex  (cytoplasm)

13662. r_2194_fwd_complex_formation
   YOR317W_folding => r_2194_fwd_complex  (cytoplasm)

13663. r_2194_rvs_complex_formation
   YOR317W_folding => r_2194_rvs_complex  (cytoplasm)

13664. r_2195_1_fwd_complex_formation
   YMR246W_folding => r_2195_1_fwd_complex  (cytoplasm)

13665. r_2195_1_rvs_complex_formation
   YMR246W_folding => r_2195_1_rvs_complex  (cytoplasm)

13666. r_2195_2_fwd_complex_formation
   YOR317W_folding => r_2195_2_fwd_complex  (cytoplasm)

13667. r_2195_2_rvs_complex_formation
   YOR317W_folding => r_2195_2_rvs_complex  (cytoplasm)

13668. r_2196_1_fwd_complex_formation
   YMR246W_folding => r_2196_1_fwd_complex  (cytoplasm)

13669. r_2196_1_rvs_complex_formation
   YMR246W_folding => r_2196_1_rvs_complex  (cytoplasm)

13670. r_2196_2_fwd_complex_formation
   YOR317W_folding => r_2196_2_fwd_complex  (cytoplasm)

13671. r_2196_2_rvs_complex_formation
   YOR317W_folding => r_2196_2_rvs_complex  (cytoplasm)

13672. r_2197_1_fwd_complex_formation
   YMR246W_folding => r_2197_1_fwd_complex  (cytoplasm)

13673. r_2197_1_rvs_complex_formation
   YMR246W_folding => r_2197_1_rvs_complex  (cytoplasm)

13674. r_2197_2_fwd_complex_formation
   YOR317W_folding => r_2197_2_fwd_complex  (cytoplasm)

13675. r_2197_2_rvs_complex_formation
   YOR317W_folding => r_2197_2_rvs_complex  (cytoplasm)

13676. r_2198_1_fwd_complex_formation
   YMR246W_folding => r_2198_1_fwd_complex  (cytoplasm)

13677. r_2198_1_rvs_complex_formation
   YMR246W_folding => r_2198_1_rvs_complex  (cytoplasm)

13678. r_2198_2_fwd_complex_formation
   YOR317W_folding => r_2198_2_fwd_complex  (cytoplasm)

13679. r_2198_2_rvs_complex_formation
   YOR317W_folding => r_2198_2_rvs_complex  (cytoplasm)

13680. r_2199_1_fwd_complex_formation
   YMR246W_folding => r_2199_1_fwd_complex  (cytoplasm)

13681. r_2199_1_rvs_complex_formation
   YMR246W_folding => r_2199_1_rvs_complex  (cytoplasm)

13682. r_2199_2_fwd_complex_formation
   YOR317W_folding => r_2199_2_fwd_complex  (cytoplasm)

13683. r_2199_2_rvs_complex_formation
   YOR317W_folding => r_2199_2_rvs_complex  (cytoplasm)

13684. r_2200_fwd_complex_formation
   YOR317W_folding => r_2200_fwd_complex  (cytoplasm)

13685. r_2200_rvs_complex_formation
   YOR317W_folding => r_2200_rvs_complex  (cytoplasm)

13686. r_2201_1_fwd_complex_formation
   YMR246W_folding => r_2201_1_fwd_complex  (cytoplasm)

13687. r_2201_1_rvs_complex_formation
   YMR246W_folding => r_2201_1_rvs_complex  (cytoplasm)

13688. r_2201_2_fwd_complex_formation
   YOR317W_folding => r_2201_2_fwd_complex  (cytoplasm)

13689. r_2201_2_rvs_complex_formation
   YOR317W_folding => r_2201_2_rvs_complex  (cytoplasm)

13690. r_2202_1_fwd_complex_formation
   YMR246W_folding => r_2202_1_fwd_complex  (cytoplasm)

13691. r_2202_1_rvs_complex_formation
   YMR246W_folding => r_2202_1_rvs_complex  (cytoplasm)

13692. r_2202_2_fwd_complex_formation
   YOR317W_folding => r_2202_2_fwd_complex  (cytoplasm)

13693. r_2202_2_rvs_complex_formation
   YOR317W_folding => r_2202_2_rvs_complex  (cytoplasm)

13694. r_2203_1_fwd_complex_formation
   YMR246W_folding => r_2203_1_fwd_complex  (cytoplasm)

13695. r_2203_1_rvs_complex_formation
   YMR246W_folding => r_2203_1_rvs_complex  (cytoplasm)

13696. r_2203_2_fwd_complex_formation
   YOR317W_folding => r_2203_2_fwd_complex  (cytoplasm)

13697. r_2203_2_rvs_complex_formation
   YOR317W_folding => r_2203_2_rvs_complex  (cytoplasm)

13698. r_2204_1_fwd_complex_formation
   YMR246W_folding => r_2204_1_fwd_complex  (cytoplasm)

13699. r_2204_1_rvs_complex_formation
   YMR246W_folding => r_2204_1_rvs_complex  (cytoplasm)

13700. r_2204_2_fwd_complex_formation
   YOR317W_folding => r_2204_2_fwd_complex  (cytoplasm)

13701. r_2204_2_rvs_complex_formation
   YOR317W_folding => r_2204_2_rvs_complex  (cytoplasm)

13702. r_2205_1_fwd_complex_formation
   YMR246W_folding => r_2205_1_fwd_complex  (cytoplasm)

13703. r_2205_1_rvs_complex_formation
   YMR246W_folding => r_2205_1_rvs_complex  (cytoplasm)

13704. r_2205_2_fwd_complex_formation
   YOR317W_folding => r_2205_2_fwd_complex  (cytoplasm)

13705. r_2205_2_rvs_complex_formation
   YOR317W_folding => r_2205_2_rvs_complex  (cytoplasm)

13706. r_2206_fwd_complex_formation
   YER015W_folding => r_2206_fwd_complex  (cytoplasm)

13707. r_2206_rvs_complex_formation
   YER015W_folding => r_2206_rvs_complex  (cytoplasm)

13708. r_2207_fwd_complex_formation
   YER015W_folding => r_2207_fwd_complex  (cytoplasm)

13709. r_2207_rvs_complex_formation
   YER015W_folding => r_2207_rvs_complex  (cytoplasm)

13710. r_2208_fwd_complex_formation
   YER015W_folding => r_2208_fwd_complex  (cytoplasm)

13711. r_2208_rvs_complex_formation
   YER015W_folding => r_2208_rvs_complex  (cytoplasm)

13712. r_2301_complex_formation
   6 YOR180C_folding => r_2301_complex  (cytoplasm)

13713. r_2302_complex_formation
   6 YOR180C_folding => r_2302_complex  (cytoplasm)

13714. r_2305_fwd_complex_formation
   YLR304C_folding => r_2305_fwd_complex  (cytoplasm)

13715. r_2305_rvs_complex_formation
   YLR304C_folding => r_2305_rvs_complex  (cytoplasm)

13716. r_2308_2_complex_formation
   YKR067W_folding => r_2308_2_complex  (cytoplasm)

13717. r_2309_2_complex_formation
   YKR067W_folding => r_2309_2_complex  (cytoplasm)

13718. r_2310_complex_formation
   YKR067W_folding => r_2310_complex  (cytoplasm)

13719. r_2311_complex_formation
   YKR067W_folding => r_2311_complex  (cytoplasm)

13720. r_2312_2_complex_formation
   YKR067W_folding => r_2312_2_complex  (cytoplasm)

13721. r_2313_2_complex_formation
   YKR067W_folding => r_2313_2_complex  (cytoplasm)

13722. r_2314_complex_formation
   YKR067W_folding => r_2314_complex  (cytoplasm)

13723. r_2315_complex_formation
   YKR067W_folding => r_2315_complex  (cytoplasm)

13724. r_2316_complex_formation
   YKR067W_folding => r_2316_complex  (cytoplasm)

13725. r_2317_complex_formation
   YKR067W_folding => r_2317_complex  (cytoplasm)

13726. r_2318_complex_formation
   YKR067W_folding => r_2318_complex  (cytoplasm)

13727. r_2319_complex_formation
   YKR067W_folding => r_2319_complex  (cytoplasm)

13728. r_2320_complex_formation
   YKR067W_folding => r_2320_complex  (cytoplasm)

13729. r_2321_complex_formation
   YKR067W_folding => r_2321_complex  (cytoplasm)

13730. r_2322_complex_formation
   YKR067W_folding => r_2322_complex  (cytoplasm)

13731. r_2323_complex_formation
   YKR067W_folding => r_2323_complex  (cytoplasm)

13732. r_2340_2_complex_formation
   YKR089C_folding => r_2340_2_complex  (cytoplasm)

13733. r_2341_2_complex_formation
   YKR089C_folding => r_2341_2_complex  (cytoplasm)

13734. r_2342_2_complex_formation
   YKR089C_folding => r_2342_2_complex  (cytoplasm)

13735. r_2343_2_complex_formation
   YKR089C_folding => r_2343_2_complex  (cytoplasm)

13736. r_2344_complex_formation
   YMR165C_folding => r_2344_complex  (cytoplasm)

13737. r_2345_complex_formation
   YMR165C_folding => r_2345_complex  (cytoplasm)

13738. r_2346_complex_formation
   YMR165C_folding => r_2346_complex  (cytoplasm)

13739. r_2347_complex_formation
   YMR165C_folding => r_2347_complex  (cytoplasm)

13740. r_2348_complex_formation
   YMR165C_folding => r_2348_complex  (cytoplasm)

13741. r_2349_complex_formation
   YMR165C_folding => r_2349_complex  (cytoplasm)

13742. r_2350_complex_formation
   YMR165C_folding => r_2350_complex  (cytoplasm)

13743. r_2351_complex_formation
   YMR165C_folding => r_2351_complex  (cytoplasm)

13744. r_3112_1_complex_formation
   YNL106C_folding => r_3112_1_complex  (cytoplasm)

13745. r_3112_2_complex_formation
   YOR109W_folding => r_3112_2_complex  (cytoplasm)

13746. r_3113_1_complex_formation
   YNL106C_folding => r_3113_1_complex  (cytoplasm)

13747. r_3113_2_complex_formation
   YOR109W_folding => r_3113_2_complex  (cytoplasm)

13748. r_3114_1_complex_formation
   YNL106C_folding => r_3114_1_complex  (cytoplasm)

13749. r_3114_2_complex_formation
   YOR109W_folding => r_3114_2_complex  (cytoplasm)

13750. r_3115_1_complex_formation
   YNL106C_folding => r_3115_1_complex  (cytoplasm)

13751. r_3115_2_complex_formation
   YOR109W_folding => r_3115_2_complex  (cytoplasm)

13752. r_3116_1_complex_formation
   YNL106C_folding => r_3116_1_complex  (cytoplasm)

13753. r_3116_2_complex_formation
   YOR109W_folding => r_3116_2_complex  (cytoplasm)

13754. r_3117_1_complex_formation
   YNL106C_folding => r_3117_1_complex  (cytoplasm)

13755. r_3117_2_complex_formation
   YOR109W_folding => r_3117_2_complex  (cytoplasm)

13756. r_3118_1_complex_formation
   YNL106C_folding => r_3118_1_complex  (cytoplasm)

13757. r_3118_2_complex_formation
   YOR109W_folding => r_3118_2_complex  (cytoplasm)

13758. r_3119_1_complex_formation
   YNL106C_folding => r_3119_1_complex  (cytoplasm)

13759. r_3119_2_complex_formation
   YOR109W_folding => r_3119_2_complex  (cytoplasm)

13760. r_3120_1_complex_formation
   YJR110W_folding => r_3120_1_complex  (cytoplasm)

13761. r_3120_2_complex_formation
   YNL106C_folding => r_3120_2_complex  (cytoplasm)

13762. r_3120_3_complex_formation
   YOR109W_folding => r_3120_3_complex  (cytoplasm)